Gut microbiome atlas model msp_1193: Glutathione metabolism
Organism: Dialister pneumosintes (metagenomic species pangenome msp_1193)
4 reactions.
The model file names no subsystems; reactions are grouped by the subsystem or pathway that their identifiers have in BiGG, VMH, KEGG or MetaCyc, so a group may be only a fragment of its pathway.

- H2O2 + 2 GSH => 2 H2O + Oxidized glutathione in the cytosol. Glutathione:hydrogen-peroxide oxidoreductase (EC 1.11.1.9), no gene assigned.
- H2O + GSH <=> L-Glutamate + Cys-Gly in the cytosol. glutathione hydralase (periplasmic) (EC 2.3.2.2, 3.4.11.4), no gene assigned.
- H2O + Cys-Gly <=> Glycine + L-Cysteine in the cytosol. membrane alanyl aminopeptidase (EC 3.4.11.2, 3.4.11.1, 3.4.11.23, 3.4.13.3), no gene assigned.
- S-Adenosylmethioninamine + Cadaverine => H+ + 5-Methylthioadenosine + Aminopropylcadaverine in the cytosol. S-adenosylmethioninamine:cadaverine 3-aminopropyltransferase (EC 2.5.1.16), no gene assigned.